Path2Models BMID000000140837: Glycine, serine and threonine metabolism
Organism: Brucella abortus (strain S19)
38 reactions and 59 genes.
The model assigns no subsystems; reactions are grouped by the KEGG pathway of their KEGG reaction, so a group may be only a fragment of its pathway. Arrows are two-way because the pipeline did not curate directions.

1. ATP:L-aspartate 4-phosphotransferase, EC 2.7.2.4
   ATP + L-aspartate(1-) <=> 4-phosphonato-L-aspartic acid(2-) + ADP  (intracellular)
   Genes: BAbS19_I17540 or MetaCyc_GHI6_1760_MONOMER

2. L-Aspartate-4-semialdehyde:NADP+ oxidoreductase (phosphorylating), EC 1.2.1.11
   H(+) + 4-phosphonato-L-aspartic acid(2-) + NADPH <=> L-aspartate 4-semialdehyde + NADP(+) + phosphate  (intracellular)
   Genes: BAbS19_II03300 or MetaCyc_GHI6_2379_MONOMER

3. L-Homoserine:NAD+ oxidoreductase, EC 1.1.1.3
   H(+) + NADH(2-) + L-aspartate 4-semialdehyde <=> L-homoserine zwitterion + NAD(+)  (intracellular)
   Genes: BAbS19_I12070

4. ATP:L-homoserine O-phosphotransferase, EC 2.7.1.39
   H(+) + O-phosphonato-L-homoserine(2-) + ADP <=> ATP + L-homoserine zwitterion  (intracellular)
   Genes: BAbS19_I04650 or MetaCyc_GHI6_457_MONOMER

5. L-homoserine:NADP+ oxidoreductase, EC 1.1.1.3
   H(+) + L-aspartate 4-semialdehyde + NADPH <=> L-homoserine zwitterion + NADP(+)  (intracellular)
   Genes: BAbS19_I12070 or MetaCyc_GHI6_1201_MONOMER

6. p-Cumic alcohol:NADP+ oxidoreductase, EC 1.2.1.8
   H2O + betaine aldehyde + NADP(+) <=> 2 H(+) + betaine + NADPH  (intracellular)
   Genes: BAbS19_I05370

7. p-cumic alcohol:NAD+ oxidoreductase, EC 1.2.1.3, 1.2.1.8
   H2O + betaine aldehyde + NAD(+) <=> 2 H(+) + NADH(2-) + betaine  (intracellular)
   Genes: BAbS19_I05370 or MetaCyc_GHI6_530_MONOMER

8. Trimethylaminoacetate:L-homosysteine S-methyltransferase, EC 2.1.1.5
   homocysteine zwitterion + betaine <=> N,N-dimethylglycine zwitterion + L-methionine zwitterion  (intracellular)
   Genes: BAbS19_I01790

9. 3-Phospho-D-glycerate:NAD+ 2-oxidoreductase, EC 1.1.1.95
   H(+) + NADH(2-) + 3-phospho-hydroxypyruvate <=> 3-phospho-D-glycerate + NAD(+)  (intracellular)
   Genes: BAbS19_I15880 or BAbS19_II07270 or MetaCyc_GHI6_2774_MONOMER or MetaCyc_GHI6_1587_MONOMER

10. 2-Phospho-D-glycerate 2,3-phosphomutase, EC 5.4.2.1, 5.4.2.4
   3-phospho-D-glycerate <=> 2-phospho-D-glycerate  (intracellular)
   Genes: BAbS19_I04140 or BAbS19_II09390 or MetaCyc_GHI6_2983_MONOMER or MetaCyc_GHI6_408_MONOMER

11. ATP:(R)-glycerate 2-phosphotransferase, EC 2.7.1.165, 2.7.1.31
   H(+) + 2-phospho-D-glycerate + ADP <=> D-glycerate + ATP  (intracellular)
   Genes: MetaCyc_GHI6_349_MONOMER

12. D-Glycerate:NAD+ 2-oxidoreductase, EC 1.1.1.26, 1.1.1.29, 1.1.1.79, 1.1.1.81
   H(+) + NADH(2-) + 3-hydroxypyruvate <=> D-glycerate + NAD(+)  (intracellular)
   Genes: BAbS19_I00050 or BAbS19_I03550 or BAbS19_I20390 or MetaCyc_GHI6_2290_MONOMER or MetaCyc_GHI6_349_MONOMER

13. D-Glycerate:NADP+ 2-oxidoreductase, EC 1.1.1.79, 1.1.1.81, 1.1.1.92
   H(+) + 3-hydroxypyruvate + NADPH <=> D-glycerate + NADP(+)  (intracellular)
   Genes: BAbS19_I00050 or BAbS19_I03550 or BAbS19_I20390 or MetaCyc_GHI6_349_MONOMER

14. R08558, EC 1.1.1.-, 1.1.1.1
   H(+) + betaine aldehyde + NADPH <=> NADP(+) + choline  (intracellular)
   Genes: BAbS19_I05380

15. choline:acceptor 1-oxidoreductase, EC 1.1.99.1
   choline + an oxidized electron acceptor <=> AH2 + betaine aldehyde  (intracellular)
   Genes: BAbS19_I05380 or MetaCyc_GHI6_531_MONOMER

16. R08557, EC 1.1.1.-, 1.1.1.1, 1.1.99.1
   H(+) + NADH(2-) + betaine aldehyde <=> NAD(+) + choline  (intracellular)
   Genes: BAbS19_I05380 or MetaCyc_GHI6_531_MONOMER

17. dihydrolipoylprotein:NAD+ oxidoreductase, EC 1.8.1.4
   H(+) + NADH(2-) + lipoylprotein <=> dihydrolipoylprotein + NAD(+)  (intracellular)
   Genes: BAbS19_I10670 or BAbS19_I17990 or BAbS19_II06640

18. S-aminomethyldihydrolipoylprotein:(6S)-tetrahydrofolate aminomethyltransferase (ammonia-forming), EC 2.1.2.10
   NH4(+) + dihydrolipoylprotein + (6R)-5,10-methylenetetrahydrofolate <=> (6S)-5,6,7,8-tetrahydrofolate + S(8)-aminomethyldihydrolipoylprotein  (intracellular)
   Genes: BAbS19_II04830 or BAbS19_I07360

19. glycine:lipoylprotein oxidoreductase (decarboxylating and acceptor-aminomethylating), EC 1.4.4.2
   CO(2) + S(8)-aminomethyldihydrolipoylprotein <=> glycine + lipoylprotein  (intracellular)
   Genes: BAbS19_II04850

20. L-Allothreonine acetaldehyde-lyase, EC 4.1.2.48, 4.1.2.49, 4.1.2.5
   glycine + acetaldehyde <=> L-allothreonine zwitterion  (intracellular)
   Genes: BAbS19_II00460

21. sarcosine:oxygen oxidoreductase (demethylating), EC 1.5.3.1
   H2O + sarcosine + dioxygen <=> hydrogen peroxide + glycine + formaldehyde  (intracellular)
   Genes: BAbS19_I02160 or BAbS19_I02170 or BAbS19_I02200 or MetaCyc_GHI6_2362_MONOMER or MetaCyc_GHI6_2551_MONOMER or MetaCyc_GHI6_213_MONOMER or MetaCyc_GHI6_215_MONOMER

22. sarcosine:electron-transfer flavoprotein oxidoreductase (demethylating), EC 1.5.8.3
   H2O + Electron-transferring flavoprotein + sarcosine <=> a reduced electron-transfer flavoprotein + glycine + formaldehyde  (intracellular)
   Genes: BAbS19_I02160 or BAbS19_I02170 or BAbS19_I02200

23. 5,10-Methylenetetrahydrofolate:glycine hydroxymethyltransferase, EC 2.1.2.1
   (6R)-5,10-methylenetetrahydrofolate + H2O + glycine <=> L-serine + (6S)-5,6,7,8-tetrahydrofolate  (intracellular)
   Genes: BAbS19_I07360 or BAbS19_II04830 or MetaCyc_GHI6_726_MONOMER

24. O-phospho-L-serine phosphohydrolase, EC 3.1.3.2, 3.1.3.26, 3.1.3.3, 3.1.3.8
   H2O + O-phospho-L-serine <=> L-serine + phosphate  (intracellular)
   Genes: BAbS19_I13180 or MetaCyc_GHI6_1311_MONOMER

25. L-serine ammonia-lyase, EC 4.2.1.13, 4.3.1.15, 4.3.1.17, 4.3.1.19
   NH4(+) + pyruvate <=> L-serine  (intracellular)
   Genes: BAbS19_I11140 or BAbS19_I09930

26. CDP-diacylglycerol:L-serine 3-phosphatidyltransferase, EC 2.7.8.8
   H(+) + CMP + 3-sn-phosphatidyl-L-serine <=> a CDP-diacylglycerol + L-serine  (intracellular)
   Genes: BAbS19_I04350 or MetaCyc_GHI6_429_MONOMER

27. L-serine hydro-lyase [adding 1-C-(indol-3-yl)glycerol 3-phosphate; L-tryptophan and glyceraldehyde-3-phosphate-forming], EC 4.2.1.20
   H2O + D-glyceraldehyde 3-phosphate + L-tryptophan zwitterion <=> L-serine + (1S,2R)-1-C-(indol-3-yl)glycerol 3-phosphate(2-)  (intracellular)
   Genes: BAbS19_I19730 or BAbS19_I19750 or MetaCyc_GHI6_1984_MONOMER

28. L-Serine:glyoxylate aminotransferase, EC 2.6.1.45
   L-serine + glyoxylate <=> glycine + 3-hydroxypyruvate  (intracellular)
   Genes: BAbS19_I07360

29. L-threonine acetaldehyde-lyase (glycine-forming), EC 4.1.2.48, 4.1.2.5
   glycine + acetaldehyde <=> L-threonine zwitterion  (intracellular)
   Genes: BAbS19_II00460 or MetaCyc_GHI6_2104_MONOMER

30. L-threonine ammonia-lyase (2-oxobutanoate-forming), EC 4.3.1.19
   NH4(+) + 2-oxobutanoate <=> L-threonine zwitterion  (intracellular)
   Genes: BAbS19_I09930 or MetaCyc_GHI6_988_MONOMER

31. O-phospho-L-homoserine phosphate-lyase (adding water;L-threonine-forming), EC 4.2.3.1, 4.2.99.2
   O-phosphonato-L-homoserine(2-) + H2O <=> L-threonine zwitterion + phosphate  (intracellular)
   Genes: BAbS19_I04730 or MetaCyc_GHI6_465_MONOMER

32. L-threonine:NAD+ oxidoreductase, EC 1.1.1.103
   2 H(+) + NADH(2-) + L-2-amino-3-oxobutanoate <=> L-threonine zwitterion + NAD(+)  (intracellular)

33. succinyl-CoA:glycine C-succinyltransferase (decarboxylating), EC 2.3.1.37
   H(+) + glycine + succinyl-CoA(5-) <=> CoA + CO(2) + 5-aminolevulinate  (intracellular)
   Genes: BAbS19_I03190

34. L-serine hydro-lyase (adding homocysteine; L-cystathionine-forming), EC 4.2.1.22
   H2O + L-cystathionine dizwitterion <=> homocysteine zwitterion + L-serine  (intracellular)
   Genes: MetaCyc_GHI6_990_MONOMER or MetaCyc_GHI6_1854_MONOMER

35. 3-Phosphoserine:2-oxoglutarate aminotransferase, EC 2.6.1.52
   2-oxoglutarate + O-phospho-L-serine <=> 3-phospho-hydroxypyruvate + L-glutamate  (intracellular)
   Genes: BAbS19_I15890 or MetaCyc_GHI6_1588_MONOMER

36. Creatine amidinohydrolase, EC 3.5.3.3
   H2O + creatine zwitterion <=> urea + sarcosine  (intracellular)

37. L-cystathionine cysteine-lyase (deaminating; 2-oxobutanoate-forming), EC 4.4.1.1
   H2O + L-cystathionine dizwitterion <=> NH4(+) + 2-oxobutanoate + L-cysteine zwitterion  (intracellular)
   Genes: MetaCyc_GHI6_990_MONOMER

38. aminoacetone:oxygen oxidoreductase(deaminating), EC 1.4.3.21, 1.4.3.4
   NH4(+) + hydrogen peroxide + methylglyoxal <=> ammonioacetone + H2O + dioxygen  (intracellular)

Genes: BAbS19_I04140, BAbS19_II09390, MetaCyc_GHI6_2983_MONOMER, MetaCyc_GHI6_408_MONOMER, BAbS19_I05380, MetaCyc_GHI6_531_MONOMER, BAbS19_I05370, MetaCyc_GHI6_530_MONOMER, BAbS19_I15880, BAbS19_II07270, MetaCyc_GHI6_2774_MONOMER, MetaCyc_GHI6_1587_MONOMER, BAbS19_II00460, BAbS19_I17540, MetaCyc_GHI6_1760_MONOMER, BAbS19_I15890, MetaCyc_GHI6_1588_MONOMER, BAbS19_I02160, BAbS19_I02170, BAbS19_I02200, MetaCyc_GHI6_2362_MONOMER, MetaCyc_GHI6_2551_MONOMER, MetaCyc_GHI6_213_MONOMER, MetaCyc_GHI6_215_MONOMER, BAbS19_I13180, MetaCyc_GHI6_1311_MONOMER, BAbS19_I07360, BAbS19_II04830, MetaCyc_GHI6_726_MONOMER, BAbS19_I09930, MetaCyc_GHI6_988_MONOMER, MetaCyc_GHI6_2104_MONOMER, BAbS19_I04730, MetaCyc_GHI6_465_MONOMER, BAbS19_II03300, MetaCyc_GHI6_2379_MONOMER, BAbS19_I11140, BAbS19_I04650, MetaCyc_GHI6_457_MONOMER, BAbS19_II04850, BAbS19_I03190, BAbS19_I12070, MetaCyc_GHI6_1201_MONOMER, BAbS19_I00050, BAbS19_I03550, BAbS19_I20390, MetaCyc_GHI6_2290_MONOMER, MetaCyc_GHI6_349_MONOMER, BAbS19_I10670, BAbS19_I17990, BAbS19_II06640, BAbS19_I04350, MetaCyc_GHI6_429_MONOMER, BAbS19_I19730, BAbS19_I19750, MetaCyc_GHI6_1984_MONOMER, BAbS19_I01790, MetaCyc_GHI6_990_MONOMER, MetaCyc_GHI6_1854_MONOMER